709_or_mb1_mdr_rdr_dp_mb2_lib_bz_fix (emmaatlls/git_repository_emma): Murein Biosynthesis
Organism: an organism or community that the file does not name
16 reactions and 13 genes.
The model file names no subsystems; reactions are grouped by the subsystem or pathway that their identifiers have in BiGG, VMH, KEGG or MetaCyc, so a group may be only a fragment of its pathway.

reaction | equation | compartment | EC | gene rule | PMID
N-Acetylneuraminate pyruvate-lyase | N-Acetyl-D-mannosamine + H2O + Phosphoenolpyruvate ⇌ N-Acetylneuraminate + Phosphate | cytosol | 2.5.1.56 | BFONLB_02428 | -
Murein polymerizing transglycosylase | 2 Undecaprenyl-diphospho-N-acetylmuramoyl-(N-acetylglucosamine)-L-ala-D-glu-meso-2,6-diaminopimeloyl-D-ala-D-ala [cytosol] → 2 H+ [cytosol] + Two linked disacharide pentapeptide murein units (uncrosslinked, middle of chain) [periplasm] + 2 Undecaprenyl diphosphate [cytosol] | several | - | BFONLB_01818 or BFONLB_01822 or BFONLB_05333 or BFONLB_06064 or (BFONLB_01822 and BFONLB_05333) | -
Murein crosslinking transpeptidase 1A:(A2pm->D-ala) (periplasm) | Two linked disacharide pentapeptide murein units (uncrosslinked, middle of chain) → D-Alanine + Two disacharide linked murein units, pentapeptide crosslinked tetrapeptide (A2pm->D-ala) (middle of chain) | periplasm | - | BFONLB_01026 or BFONLB_05333 or BFONLB_07059 | -
Murein D,D-carboxypeptidase (murein5px4p) (periplasm) | H2O + Two disacharide linked murein units, pentapeptide crosslinked tetrapeptide (A2pm->D-ala) (middle of chain) → D-Alanine + Two disacharide linked murein units, tetrapeptide corsslinked tetrapeptide (A2pm->D-ala) (middle of chain) | periplasm | 3.4.16.4 | BFONLB_01116 or BFONLB_02714 or BFONLB_03973 or BFONLB_06050 | -
Murein L,D-carboxypeptidase (murein5px4p) (periplasm) | H2O + Two disacharide linked murein units, pentapeptide crosslinked tetrapeptide (A2pm->D-ala) (middle of chain) → D-Alanyl-D-alanine + Two disacharide linked murein units, tripeptide crosslinked tetrapeptide (A2pm->D-ala) (middle of chain) | periplasm | 3.4.17.13 | BFONLB_01575 or BFONLB_05104 | -
Murein crosslinking transpeptidase 1B:(A2pm->A2pm) (periplasm) | Two linked disacharide pentapeptide murein units (uncrosslinked, middle of chain) → D-Alanyl-D-alanine + Two disacharide linked murein units, pentapeptide corsslinked tripeptide (A2pm->A2pm) (middle of chain) | periplasm | - | BFONLB_05333 or BFONLB_07059 | -
Murein L,D-carboxypeptidase (murein5px3p) (periplasm) | H2O + Two disacharide linked murein units, pentapeptide corsslinked tripeptide (A2pm->A2pm) (middle of chain) → D-Alanyl-D-alanine + Two disacharide linked murein units, tripeptide crosslinked tripeptide (A2pm->A2pm) (middle of chain) | periplasm | 3.4.17.13 | BFONLB_01575 or BFONLB_05104 | -
Murein D,D-carboxypeptidase (murein5p5p) (periplasm) | H2O + Two linked disacharide pentapeptide murein units (uncrosslinked, middle of chain) → D-Alanine + Two linked disacharide pentapeptide and tetrapeptide murein units (uncrosslinked, middle of chain) | periplasm | 3.4.16.4 | BFONLB_01116 or BFONLB_02714 or BFONLB_03973 or BFONLB_06050 | -
Murein D,D-carboxypeptidase (murein5p4p) (periplasm) | H2O + Two linked disacharide pentapeptide and tetrapeptide murein units (uncrosslinked, middle of chain) → D-Alanine + Two linked disacharide tetrapeptide murein units (uncrosslinked, middle of chain) | periplasm | 3.4.16.4 | BFONLB_01116 or BFONLB_02714 or BFONLB_03973 or BFONLB_06050 | -
Murein L,D-carboxypeptidase (murein4p4p) (periplasm) | H2O + Two linked disacharide tetrapeptide murein units (uncrosslinked, middle of chain) → D-Alanine + Two linked disacharide tetrapeptide and tripeptide murein units (uncrosslinked, middle of chain) | periplasm | 3.4.17.13 | BFONLB_01575 or BFONLB_05104 | -
Murein L,D-carboxypeptidase (murein4p3p) (periplasm) | H2O + Two linked disacharide tetrapeptide and tripeptide murein units (uncrosslinked, middle of chain) → D-Alanine + Two linked disacharide tripeptide murein units (uncrosslinked, middle of chain) | periplasm | 3.4.17.13 | BFONLB_01575 or BFONLB_05104 | -
Murein L,D-carboxypeptidase (murein5p5p) (periplasm) | H2O + Two linked disacharide pentapeptide murein units (uncrosslinked, middle of chain) → D-Alanyl-D-alanine + Two linked disacharide pentapeptide and tripeptide murein units (uncrosslinked, middle of chain) | periplasm | 3.4.17.13 | BFONLB_01575 or BFONLB_05104 | -
Murein D,D-carboxypeptidase (murein5p3p) (periplasm) | H2O + Two linked disacharide pentapeptide and tripeptide murein units (uncrosslinked, middle of chain) → D-Alanine + Two linked disacharide tetrapeptide and tripeptide murein units (uncrosslinked, middle of chain) | periplasm | 3.4.16.4 | BFONLB_01116 or BFONLB_02714 or BFONLB_03973 or BFONLB_06050 | -
Murein polymerizing transglycosylase 2 (three linked units) | Two linked disacharide pentapeptide murein units (uncrosslinked, middle of chain) [periplasm] + Undecaprenyl-diphospho-N-acetylmuramoyl-(N-acetylglucosamine)-L-ala-D-glu-meso-2,6-diaminopimeloyl-D-ala-D-ala [cytosol] → H+ [cytosol] + Three linked disacharide pentapeptide murein units (uncrosslinked, middle of chain) [periplasm] + Undecaprenyl diphosphate [cytosol] | several | - | BFONLB_01822 or BFONLB_05333 or (BFONLB_01822 and BFONLB_05333) | -
Murein crosslinking transpeptidase 1A:(A2pm->D-ala) (periplasm) | Three linked disacharide pentapeptide murein units (uncrosslinked, middle of chain) → 2 D-Alanine + Three disacharide linked murein units (pentapeptide crosslinked tetrapeptide (A2pm->D-ala) tetrapeptide corsslinked tetrapeptide (A2pm->D-ala)) (middle of chain) | periplasm | - | BFONLB_01026 or BFONLB_05333 or BFONLB_07059 | -
Murein D,D-carboxypeptidase (murein5px4px4p) (periplasm) | H2O + Three disacharide linked murein units (pentapeptide crosslinked tetrapeptide (A2pm->D-ala) tetrapeptide corsslinked tetrapeptide (A2pm->D-ala)) (middle of chain) → D-Alanine + Three disacharide linked murein units (tetrapeptide crosslinked tetrapeptide (A2pm->D-ala) & tetrapeptide corsslinked tetrapeptide (A2pm->D-ala)) (middle of chain) | periplasm | 3.4.16.4 | BFONLB_01116 or BFONLB_02714 or BFONLB_03973 or BFONLB_06050 | -

Genes: BFONLB_02428, BFONLB_01026, BFONLB_05333, BFONLB_07059, BFONLB_01116, BFONLB_02714, BFONLB_03973, BFONLB_06050, BFONLB_01575, BFONLB_05104, BFONLB_01818, BFONLB_01822, BFONLB_06064